A KEGG organism pathway
Organism: Rhodoferax sp. AJA081-3 (Prokaryotes > Bacteria > Betaproteobacteria > Rhodoferax)
The steps and any description are KEGG's general ones. This genome's genes are matched to them by orthology.

## Reaction sequence 1
1. L-Aspartate => Iminoaspartate. L-Aspartate + Oxygen <=> Iminoaspartate + Hydrogen peroxide (R00481, EC 1.4.3.16). Catalysed by L-aspartate oxidase: nadB (HZ993_17030).
2. Iminoaspartate => Quinolinate. Quinolinate + 2 H2O + Orthophosphate <=> Iminoaspartate + Glycerone phosphate (R04292, EC 2.5.1.72). Catalysed by quinolinate synthase: nadA (HZ993_17055).
3. Quinolinate => Nicotinate D-ribonucleotide. Nicotinate D-ribonucleotide + Diphosphate + CO2 <=> Quinolinate + 5-Phospho-alpha-D-ribose 1-diphosphate (R03348, EC 2.4.2.19). Catalysed by nicotinate-nucleotide pyrophosphorylase (carboxylating): nadC (HZ993_17060).
4. Nicotinate D-ribonucleotide <=> Deamino-NAD+. ATP + Nicotinate D-ribonucleotide <=> Diphosphate + Deamino-NAD+ (R03005, EC 2.7.7.1, 2.7.7.18). Catalysed by nicotinate-nucleotide adenylyltransferase: nadD (HZ993_03705); HTH-type transcriptional regulator, transcriptional repressor of NAD biosynthesis genes: HZ993_20595; bifunctional NMN adenylyltransferase/nudix hydrolase: HZ993_09755.
5. Deamino-NAD+ => NAD+. ATP + Deamino-NAD+ + L-Glutamine + H2O <=> AMP + Diphosphate + NAD+ + L-Glutamate (R00257, EC 6.3.5.1). Catalysed by NAD+ synthase (glutamine-hydrolysing): HZ993_05205, HZ993_09760.

## Further reactions
* Succinate semialdehyde => Succinate. Succinate semialdehyde + NAD+ + H2O <=> Succinate + NADH + H+ (R00713, EC 1.2.1.16). Catalysed by succinate-semialdehyde dehydrogenase / glutarate-semialdehyde dehydrogenase: HZ993_06010.
* Succinate semialdehyde => Succinate. Succinate semialdehyde + NADP+ + H2O <=> Succinate + NADPH + H+ (R00714, EC 1.2.1.16, 1.2.1.79). Catalysed by succinate-semialdehyde dehydrogenase / glutarate-semialdehyde dehydrogenase: HZ993_06010.
* Nicotinate D-ribonucleotide <=> Nicotinate. Nicotinate D-ribonucleotide + Diphosphate + ADP + Orthophosphate <=> Nicotinate + 5-Phospho-alpha-D-ribose 1-diphosphate + ATP + H2O + H+ (R01724, EC 6.3.4.21). Catalysed by nicotinate phosphoribosyltransferase: pncB (HZ993_09765).
* Nicotinate D-ribonucleotide => Nicotinate D-ribonucleoside. Nicotinate D-ribonucleotide + H2O <=> Nicotinate D-ribonucleoside + Orthophosphate (R03346, EC 3.1.3.5). Catalysed by 5'-nucleotidase: HZ993_09740; 5'/3'-nucleotidase: surE (HZ993_03255); 5'-nucleotidase / UDP-sugar diphosphatase: HZ993_21600.
* Deamino-NAD+ => Nicotinate D-ribonucleotide. Deamino-NAD+ + H2O <=> AMP + Nicotinate D-ribonucleotide (R03004, EC 3.6.1.22). Catalysed by NAD+ diphosphatase: nudC (HZ993_04585).
* NAD+ => Nicotinamide D-ribonucleotide. NAD+ + H2O <=> AMP + Nicotinamide D-ribonucleotide (R00103, EC 3.6.1.22). Catalysed by NAD+ diphosphatase: nudC.
* Nicotinamide D-ribonucleotide <=> NAD+. ATP + Nicotinamide D-ribonucleotide <=> Diphosphate + NAD+ (R00137, EC 2.7.7.1, 2.7.7.18). Catalysed by nicotinate-nucleotide adenylyltransferase: nadD; HTH-type transcriptional regulator, transcriptional repressor of NAD biosynthesis genes: HZ993_20595; bifunctional NMN adenylyltransferase/nudix hydrolase: HZ993_09755.
* NAD+ => NADP+. ATP + NAD+ <=> ADP + NADP+ (R00104, EC 2.7.1.23). Catalysed by NAD+ kinase: HZ993_09340.
* NAD+ <=> NADP+. NADPH + NAD+ + H+ <=> NADP+ + NADH + H+ (R13176, EC 7.1.1.1). Catalysed by proton-translocating NAD(P)+ transhydrogenase subunit alpha: HZ993_16550; proton-translocating NAD(P)+ transhydrogenase subunit beta: pntB (HZ993_16555).
* Nicotinamide D-ribonucleotide => Nicotinate D-ribonucleotide. Nicotinamide D-ribonucleotide + H2O <=> Nicotinate D-ribonucleotide + Ammonia (R02322, EC 3.5.1.42). Catalysed by nicotinamide-nucleotide amidase: HZ993_11480.
* Nicotinamide D-ribonucleotide => Nicotinamide-beta-riboside. Nicotinamide D-ribonucleotide + H2O <=> Nicotinamide-beta-riboside + Orthophosphate (R02323, EC 3.1.3.5). Catalysed by 5'-nucleotidase: HZ993_09740; 5'/3'-nucleotidase: surE; 5'-nucleotidase / UDP-sugar diphosphatase: HZ993_21600.
* Nicotinamide-beta-riboside => Nicotinamide D-ribonucleotide. ATP + Nicotinamide-beta-riboside <=> ADP + Nicotinamide D-ribonucleotide (R02324, EC 2.7.1.22). Catalysed by HTH-type transcriptional regulator, transcriptional repressor of NAD biosynthesis genes: HZ993_20595.

Name of this pathway: Nicotinate and nicotinamide metabolism - Rhodoferax sp. AJA081-3
KEGG pathway rhoa00760
Class: Metabolism > Metabolism of cofactors and vitamins

## Modules complete in this genome
* NAD biosynthesis, aspartate => quinolinate => NAD (M00115)
